# Metabolic pathways - Streptococcus pneumoniae A026 (serotype 19F) (part 3 of 4)
KEGG pathway spnn01100
Organism: Streptococcus pneumoniae A026 (serotype 19F) (Prokaryotes > Bacteria > Bacilli > Streptococcus)
Derived from the reference map by orthology, which does not show that the pathway is active here.

## Further reactions
- 4-Amino-5-hydroxymethyl-2-methylpyrimidine diphosphate + 2-(2-Carboxy-4-methylthiazol-5-yl)ethyl phosphate <=> Thiamin monophosphate. 4-Amino-5-hydroxymethyl-2-methylpyrimidine diphosphate + 2-(2-Carboxy-4-methylthiazol-5-yl)ethyl phosphate <=> Thiamin monophosphate + Diphosphate + CO2 (R10712, EC 2.5.1.3). Catalysed by thiamine-phosphate pyrophosphorylase: thiE, T308_03395.
- Coproporphyrin III <=> Fe-coproporphyrin III. Fe-coproporphyrin III + 2 H+ <=> Coproporphyrin III + Fe2+ (R11329, EC 4.99.1.9). Catalysed by protoporphyrin/coproporphyrin ferrochelatase: T308_04945.
- L-Leucine <=> 4-Methyl-2-oxopentanoate. L-Leucine + 2-Oxoglutarate <=> 4-Methyl-2-oxopentanoate + L-Glutamate (R01090, EC 2.6.1.42). Catalysed by branched-chain amino acid aminotransferase: T308_06355.
- Enzyme N6-(dihydrolipoyl)lysine <=> Enzyme N6-(lipoyl)lysine. Enzyme N6-(dihydrolipoyl)lysine + NAD+ <=> Enzyme N6-(lipoyl)lysine + NADH + H+ (R07618, EC 1.8.1.4). Catalysed by dihydrolipoyl dehydrogenase: T308_05535.
- D-Fructose 6-phosphate <=> D-Mannose 6-phosphate. D-Mannose 6-phosphate <=> D-Fructose 6-phosphate (R00772, EC 5.3.1.8). Catalysed by mannose-6-phosphate isomerase: T308_03440.
- Pyruvate <=> L-Alanine. L-Alanine + 2-Oxoglutarate <=> Pyruvate + L-Glutamate (R00258, EC 2.6.1.2). Catalysed by alanine-synthesizing transaminase: T308_09365.
- Anthraniloyl-CoA <=> 2-Methylquinolin-4-ol. Anthraniloyl-CoA + 2 Malonyl-CoA <=> 2-Methylquinolin-4-ol + 3 CO2 + 3 CoA (R12049, EC 2.3.1.-). Catalysed by acyl carrier protein: T308_00120, T308_02030.
- Indoleglycerol phosphate <=> Indole. Indoleglycerol phosphate <=> Indole + D-Glyceraldehyde 3-phosphate (R02340, EC 4.2.1.20). Catalysed by tryptophan synthase alpha chain: T308_08215; tryptophan synthase beta chain: T308_08220.
- 7-Cyano-7-carbaguanine <=> 7-Aminomethyl-7-carbaguanine. 7-Aminomethyl-7-carbaguanine + 2 NADP+ <=> 7-Cyano-7-carbaguanine + 2 NADPH + 2 H+ (R07605, EC 1.7.1.13). Catalysed by 7-cyano-7-deazaguanine reductase: T308_08035.
- 5,10-Methylenetetrahydrofolate <=> 5-Methyltetrahydrofolate. 5-Methyltetrahydrofolate + NAD+ <=> 5,10-Methylenetetrahydrofolate + NADH + H+ (R07168, EC 1.5.1.54). Catalysed by methylenetetrahydrofolate reductase (NADH): T308_02780.
- D-Glyceraldehyde 3-phosphate <=> 3-Phospho-D-glycerate. D-Glyceraldehyde 3-phosphate + NADP+ + H2O <=> 3-Phospho-D-glycerate + NADPH + H+ (R01058, EC 1.2.1.9). Catalysed by glyceraldehyde-3-phosphate dehydrogenase (NADP+): T308_05430.
- Inosine <=> Hypoxanthine. Inosine + Orthophosphate <=> Hypoxanthine + alpha-D-Ribose 1-phosphate (R01863, EC 2.4.2.1). Catalysed by purine-nucleoside phosphorylase: T308_06475; purine-nucleoside phosphorylase: T308_06455.
- Thiamin monophosphate <=> Thiamine. Thiamin monophosphate + H2O <=> Thiamine + Orthophosphate (R02135, EC 3.1.3.100). Catalysed by ribosome biogenesis GTPase / thiamine phosphate phosphatase: T308_09315.
- Thiamine <=> Thiamin diphosphate. ATP + Thiamine <=> AMP + Thiamin diphosphate (R00619, EC 2.7.6.2). Catalysed by thiamine pyrophosphokinase: T308_09305.
- L-Threonine <=> 2-Oxobutanoate. L-Threonine <=> 2-Oxobutanoate + Ammonia (R00996, EC 4.3.1.19). Catalysed by threonine dehydratase: T308_02180.
- (Gal)1 (GlcNAc)2 (S)1 <=> (Gal)1 (GlcNAc)1 (S)1. G13074 + H2O <=> G01391 + N-Acetyl-D-glucosamine (R07809, EC 3.2.1.52). Catalysed by hexosaminidase: T308_00220, T308_10260.
- (Gal)1 (GlcNAc)2 (S)2 <=> (Gal)1 (GlcNAc)1 (S)1. G13073 + H2O <=> G01391 + N-Acetyl-D-glucosamine 6-sulfate (R07810, EC 3.2.1.52). Catalysed by hexosaminidase: T308_00220, T308_10260.
- O-Phospho-L-homoserine <=> L-Threonine. O-Phospho-L-homoserine + H2O <=> L-Threonine + Orthophosphate (R01466, EC 4.2.3.1). Catalysed by threonine synthase: T308_09795.
- L-Serine <=> Pyruvate. L-Serine <=> Pyruvate + Ammonia (R00220, EC 4.3.1.17, 4.3.1.19). Catalysed by L-serine dehydratase: T308_00440, T308_00445; threonine dehydratase: T308_02180.
- 1D-myo-Inositol 3-phosphate <=> myo-Inositol. 1D-myo-Inositol 3-phosphate + H2O <=> myo-Inositol + Orthophosphate (R01187, EC 3.1.3.25). Catalysed by myo-inositol-1(or 4)-monophosphatase: T308_04015.
- (R)-2-Methylmalate <=> 2-Methylmaleate. (R)-2-Methylmalate <=> 2-Methylmaleate + H2O (R03896, EC 4.2.1.35). Catalysed by 3-isopropylmalate/(R)-2-methylmalate dehydratase small subunit: T308_04500.
- 2-Methylmaleate <=> D-erythro-3-Methylmalate. 2-Methylmaleate + H2O <=> D-erythro-3-Methylmalate (R03898, EC 4.2.1.35). Catalysed by 3-isopropylmalate/(R)-2-methylmalate dehydratase small subunit: T308_04500.
- D-erythro-3-Methylmalate <=> 2-Oxobutanoate. 2-Oxobutanoate + CO2 + NADH + H+ <=> D-erythro-3-Methylmalate + NAD+ (R00994, EC 1.1.1.85). Catalysed by 3-isopropylmalate dehydrogenase: T308_04490.
- Dihydrolipoylprotein <=> Lipoylprotein. Dihydrolipoylprotein + NAD+ <=> Lipoylprotein + NADH + H+ (R03815, EC 1.8.1.4). Catalysed by dihydrolipoyl dehydrogenase: T308_05535.
- 1-Acyl-sn-glycerol 3-phosphate <=> Phosphatidate. Phosphatidate + CoA <=> 1-Acyl-sn-glycerol 3-phosphate + Acyl-CoA (R02241, EC 2.3.1.51). Catalysed by 1-acyl-sn-glycerol-3-phosphate acyltransferase: T308_07390.
- (S)-1-Pyrroline-5-carboxylate <=> L-Proline. L-Proline + NAD+ <=> (S)-1-Pyrroline-5-carboxylate + NADH + H+ (R01248, EC 1.5.1.2). Catalysed by pyrroline-5-carboxylate reductase: T308_05930.
- Prephenate <=> 3-(4-Hydroxyphenyl)pyruvate. Prephenate + NAD+ <=> 3-(4-Hydroxyphenyl)pyruvate + CO2 + NADH + H+ (R01728, EC 1.3.1.12). Catalysed by prephenate dehydrogenase: T308_04160.
- alpha-D-Glucose 6-phosphate <=> D-Glucose 1-phosphate. D-Glucose 1-phosphate <=> alpha-D-Glucose 6-phosphate (R00959, EC 5.4.2.2). Catalysed by phosphoglucomutase: T308_06785.
- alpha-Isopropylmalate <=> 2-Isopropylmaleate + H2O (R03968, EC 4.2.1.33). Catalysed by 3-isopropylmalate/(R)-2-methylmalate dehydratase small subunit: T308_04500.
- (2R,3S)-3-Isopropylmalate <=> 2-Isopropylmaleate + H2O (R04001, EC 4.2.1.33). Catalysed by 3-isopropylmalate/(R)-2-methylmalate dehydratase small subunit: T308_04500.
- (2R,3S)-3-Isopropylmalate <=> (2S)-2-Isopropyl-3-oxosuccinate. (2R,3S)-3-Isopropylmalate + NAD+ <=> (2S)-2-Isopropyl-3-oxosuccinate + NADH + H+ (R04426, EC 1.1.1.85). Catalysed by 3-isopropylmalate dehydrogenase: T308_04490.
- Phosphatidate <=> CDP-diacylglycerol. CTP + Phosphatidate <=> Diphosphate + CDP-diacylglycerol (R01799, EC 2.7.7.41). Catalysed by phosphatidate cytidylyltransferase: T308_01280.
- L-Arogenate <=> L-Phenylalanine. L-Arogenate <=> L-Phenylalanine + H2O + CO2 (R00691, EC 4.2.1.51). Catalysed by prephenate dehydratase: T308_04180.
- UDP-N-acetyl-alpha-D-glucosamine <=> UDP-N-acetyl-D-mannosamine (R00420, EC 5.1.3.14). Catalysed by UDP-N-acetylglucosamine 2-epimerase (non-hydrolysing): T308_01785.
- D-Ribose 5-phosphate <=> 5-Phospho-alpha-D-ribose 1-diphosphate. ATP + D-Ribose 5-phosphate <=> AMP + 5-Phospho-alpha-D-ribose 1-diphosphate (R01049, EC 2.7.6.1). Catalysed by ribose-phosphate pyrophosphokinase: T308_00070, T308_05310.
- D-Ribose 5-phosphate + D-Glyceraldehyde 3-phosphate + L-Glutamine <=> Pyridoxal phosphate. D-Ribose 5-phosphate + D-Glyceraldehyde 3-phosphate + L-Glutamine <=> Pyridoxal phosphate + L-Glutamate + 3 H2O + Orthophosphate (R10089, EC 4.3.3.6). Catalysed by pyridoxal 5'-phosphate synthase pdxS subunit: T308_03710; pyridoxal 5'-phosphate synthase pdxT subunit: T308_03715.
- 2-Oxoadipate <=> Glutaryl-CoA. 2-Oxoadipate + CoA + NAD+ <=> Glutaryl-CoA + CO2 + NADH + H+ (R01933, EC 1.2.1.-). Catalysed by dihydrolipoyl dehydrogenase: T308_05535.
- Malonyl-[acyl-carrier protein] + Hexadecanoyl-[acp] <=> 3-Oxostearoyl-[acp]. Hexadecanoyl-[acp] + Malonyl-[acyl-carrier protein] <=> 3-Oxostearoyl-[acp] + Acyl-carrier protein + CO2 (R07762, EC 2.3.1.179). Catalysed by 3-oxoacyl-[acyl-carrier-protein] synthase II: T308_02050.
- 3-Oxostearoyl-[acp] <=> (3R)-3-Hydroxyoctadecanoyl-[acyl-carrier protein]. 3-Oxostearoyl-[acp] + NADPH + H+ <=> (3R)-3-Hydroxyoctadecanoyl-[acyl-carrier protein] + NADP+ (R07763, EC 1.1.1.100). Catalysed by 3-oxoacyl-[acyl-carrier protein] reductase: T308_02045, fabG.
- (3R)-3-Hydroxyoctadecanoyl-[acyl-carrier protein] <=> (2E)-Octadecenoyl-[acp]. (3R)-3-Hydroxyoctadecanoyl-[acyl-carrier protein] <=> (2E)-Octadecenoyl-[acp] + H2O (R07764, EC 2.3.1.-, 4.2.1.-). Catalysed by 3-hydroxyacyl-[acyl-carrier-protein] dehydratase: T308_02060.
- (2E)-Octadecenoyl-[acp] <=> Octadecanoyl-[acyl-carrier protein]. (2E)-Octadecenoyl-[acp] + NADH + H+ <=> Octadecanoyl-[acyl-carrier protein] + NAD+ (R07765, EC 1.3.1.9). Catalysed by enoyl-[acyl-carrier protein] reductase II: T308_02035.
- Octanoic acid <=> [Lipoyl-carrier protein E2]-N6-octanoyl-L-lysine. ATP + Octanoic acid + Lipoyl-carrier protein E2 <=> [Lipoyl-carrier protein E2]-N6-octanoyl-L-lysine + AMP + Diphosphate (R12429, EC 6.3.1.20). Catalysed by lipoate---protein ligase: T308_05530.
- Retinol <=> Retinal. Retinol + NAD+ <=> Retinal + NADH + H+ (R02124, EC 1.1.1.1). Catalysed by alcohol dehydrogenase, propanol-preferring: T308_01395.
- CoA <=> Acyl-carrier protein. CoA + Apo-[acyl-carrier protein] <=> Adenosine 3',5'-bisphosphate + Acyl-carrier protein (R01625, EC 2.7.8.7). Catalysed by holo-[acyl-carrier protein] synthase: T308_07750.
- Propanoyl-CoA <=> Propanoyl phosphate. Propanoyl-CoA + Orthophosphate <=> Propanoyl phosphate + CoA (R00921, EC 2.3.1.8). Catalysed by phosphate acetyltransferase: eutD.
- L-Glutamate <=> L-Glutamine. L-Glutamine + H2O <=> L-Glutamate + Ammonia (R00256, EC 6.3.5.5). Catalysed by carbamoyl-phosphate synthase large subunit: T308_04410; carbamoyl-phosphate synthase small subunit: T308_04405.
- L-Glutamate <=> D-Glutamate (R00260, EC 5.1.1.3). Catalysed by glutamate racemase: T308_08535.
- Pyridoxine <=> Pyridoxine phosphate. ATP + Pyridoxine <=> ADP + Pyridoxine phosphate (R01909, EC 2.7.1.35). Catalysed by pyridoxine kinase: T308_07265.
- Ammonia <=> Carbamoyl phosphate. ATP + Ammonia + HCO3- <=> ADP + Carbamoyl phosphate + H2O (R00150, EC 2.7.2.2). Catalysed by carbamate kinase: T308_10300.
- Pyruvate <=> Acetyl phosphate. Pyruvate + Orthophosphate + Oxygen <=> Acetyl phosphate + Hydrogen peroxide + CO2 (R00207, EC 1.2.3.3). Catalysed by pyruvate oxidase: T308_03420.
- Acetyl phosphate <=> Acetate. Acetyl phosphate + H2O <=> Acetate + Orthophosphate (R00317, EC 3.6.1.7). Catalysed by acylphosphatase: T308_09270.
- Pyruvate <=> Acetyl-CoA. Pyruvate + CoA + NAD+ <=> Acetyl-CoA + CO2 + NADH + H+ (R00209, EC 1.2.1.104). Catalysed by pyruvate dehydrogenase E1 component subunit alpha: T308_05550; pyruvate dehydrogenase E1 component subunit beta: T308_05545; dihydrolipoyl dehydrogenase: T308_05535; pyruvate dehydrogenase E2 component (dihydrolipoyllysine-residue acetyltransferase): T308_05540.
- Pyruvate <=> Acetyl-CoA. Acetyl-CoA + Formate <=> CoA + Pyruvate (R00212, EC 2.3.1.54). Catalysed by formate C-acetyltransferase: T308_02220.
- Pyruvate <=> (S)-Lactate. (S)-Lactate + NAD+ <=> Pyruvate + NADH + H+ (R00703, EC 1.1.1.27). Catalysed by L-lactate dehydrogenase: T308_04675.
- Pyruvate <=> L-Cysteine. L-Cysteine + H2O <=> Hydrogen sulfide + Pyruvate + Ammonia (R00782, EC 4.4.1.13). Catalysed by cysteine-S-conjugate beta-lyase: T308_06920.
- L-Cystine <=> Thiocysteine. L-Cystine + H2O <=> Pyruvate + Ammonia + Thiocysteine (R02408, EC 4.4.1.13). Catalysed by cysteine-S-conjugate beta-lyase: T308_06920.
- D-Alanine <=> D-Alanyl-D-alanine. ATP + 2 D-Alanine <=> ADP + Orthophosphate + D-Alanyl-D-alanine (R01150, EC 6.3.2.4). Catalysed by D-alanine-D-alanine ligase: T308_07615.
- D-Alanine <=> O-D-Alanyl-poly(ribitol phosphate). ATP + D-Alanine + Poly(ribitol phosphate) <=> AMP + Diphosphate + O-D-Alanyl-poly(ribitol phosphate) (R02718, EC 6.1.1.13). Catalysed by D-alanine--poly(phosphoribitol) ligase subunit 1: T308_10445; D-alanine--poly(phosphoribitol) ligase subunit 2: T308_10435.
- L-Cysteine + [Enzyme]-cysteine <=> [Enzyme]-S-sulfanylcysteine. [Enzyme]-cysteine + L-Cysteine <=> [Enzyme]-S-sulfanylcysteine + L-Alanine (R07460, EC 2.8.1.7). Catalysed by cysteine desulfurase: T308_05305, T308_06225.
- Phosphoenolpyruvate <=> Pyruvate. Nucleoside triphosphate + Pyruvate <=> NDP + Phosphoenolpyruvate (R02320, EC 2.7.1.40). Catalysed by pyruvate kinase: T308_06115.
- 2-Oxoglutarate <=> Succinyl-CoA. 2-Oxoglutarate + CoA + NAD+ <=> Succinyl-CoA + CO2 + NADH + H+ (R08549, EC 1.2.1.105). Catalysed by dihydrolipoyl dehydrogenase: T308_05535.
- 5'-Methylthioadenosine <=> 5'-S-Methyl-5'-thioinosine. 5'-Methylthioadenosine + H2O <=> 5'-S-Methyl-5'-thioinosine + Ammonia (R09660, EC 3.5.4.31). Catalysed by 5-methylthioadenosine/S-adenosylhomocysteine deaminase: T308_04250.
- 2-Hydroxy-6-oxoocta-2,4,7-trienoate <=> 3-Vinylcatechol. 3-Vinylcatechol + Oxygen <=> 2-Hydroxy-6-oxoocta-2,4,7-trienoate (R05404, EC 1.13.11.2). Catalysed by catechol 2,3-dioxygenase: T308_00265.
- D-Ribulose 5-phosphate <=> D-Ribitol 5-phosphate. D-Ribitol 5-phosphate + NADP+ <=> D-Ribulose 5-phosphate + NADPH + H+ (R01525, EC 1.1.1.405). Catalysed by ribitol-5-phosphate 2-dehydrogenase (NADP+): T308_04435.
- GTP <=> Guanosine 3'-diphosphate 5'-triphosphate. ATP + GTP <=> AMP + Guanosine 3'-diphosphate 5'-triphosphate (R00429, EC 2.7.6.5). Catalysed by GTP diphosphokinase / guanosine-3',5'-bis(diphosphate) 3'-diphosphatase: T308_07480; GTP pyrophosphokinase: T308_05320.
- Guanosine 3',5'-bis(diphosphate) <=> GDP. Guanosine 3',5'-bis(diphosphate) + H2O <=> GDP + Diphosphate (R00336, EC 3.1.7.2). Catalysed by GTP diphosphokinase / guanosine-3',5'-bis(diphosphate) 3'-diphosphatase: T308_07480.
- GDP <=> GTP. GTP + Pyruvate <=> GDP + Phosphoenolpyruvate (R00430, EC 2.7.1.40). Catalysed by pyruvate kinase: T308_06115.
- Guanine <=> GMP. GMP + Diphosphate <=> Guanine + 5-Phospho-alpha-D-ribose 1-diphosphate (R01229, EC 2.4.2.22, 2.4.2.8). Catalysed by hypoxanthine phosphoribosyltransferase: T308_10855; xanthine phosphoribosyltransferase: T308_08370.
- Xanthine <=> Xanthosine 5'-phosphate. Xanthosine 5'-phosphate + Diphosphate <=> Xanthine + 5-Phospho-alpha-D-ribose 1-diphosphate (R02142, EC 2.4.2.22, 2.4.2.8). Catalysed by hypoxanthine phosphoribosyltransferase: T308_10855; xanthine phosphoribosyltransferase: T308_08370.
- Xanthosine <=> Xanthine. Xanthosine + Orthophosphate <=> Xanthine + alpha-D-Ribose 1-phosphate (R02297, EC 2.4.2.1). Catalysed by purine-nucleoside phosphorylase: T308_06475; purine-nucleoside phosphorylase: T308_06455.
- dGTP <=> dGMP. dGTP + H2O <=> dGMP + Diphosphate (R01855, EC 3.6.1.-). Catalysed by XTP/dITP diphosphohydrolase: T308_08530.
- Deoxyguanosine <=> Guanine. Deoxyguanosine + Orthophosphate <=> Guanine + 2-Deoxy-D-ribose 1-phosphate (R01969, EC 2.4.2.1). Catalysed by purine-nucleoside phosphorylase: T308_06475; purine-nucleoside phosphorylase: T308_06455.
- GTP <=> dGTP. GTP + Formate <=> dGTP + CO2 + H2O (R11633, EC 1.1.98.6). Catalysed by ribonucleoside-triphosphate reductase (formate): T308_00995.
- Dihydrofolate <=> Folate. Dihydrofolate + NAD+ <=> Folate + NADH + H+ (R02235, EC 1.5.1.3). Catalysed by dihydrofolate reductase: T308_07160.
- Folate <=> Tetrahydrofolate. Tetrahydrofolate + 2 NAD+ <=> Folate + 2 NADH + 2 H+ (R00937, EC 1.5.1.3). Catalysed by dihydrofolate reductase: T308_07160.
- Folinic acid <=> 5,10-Methenyltetrahydrofolate. ATP + Folinic acid + H+ <=> ADP + Orthophosphate + 5,10-Methenyltetrahydrofolate (R02301, EC 6.3.3.2). Catalysed by 5-formyltetrahydrofolate cyclo-ligase: T308_10015.
- Tetrahydrofolate <=> 10-Formyltetrahydrofolate. L-Methionyl-tRNA + 10-Formyltetrahydrofolate <=> Tetrahydrofolate + N-Formylmethionyl-tRNA (R03940, EC 2.1.2.9). Catalysed by methionyl-tRNA formyltransferase: T308_07925.
- Tetrahydrofolate <=> 5,10-Methenyltetrahydrofolate. 5'-Phosphoribosylglycinamide + 5,10-Methenyltetrahydrofolate + H2O <=> 5'-Phosphoribosyl-N-formylglycinamide + Tetrahydrofolate (R04326, EC 2.1.2.2). Catalysed by phosphoribosylglycinamide formyltransferase 1: T308_00175.
- Folate <=> Tetrahydrofolate. Tetrahydrofolate + 2 NADP+ <=> Folate + 2 NADPH + 2 H+ (R00940, EC 1.5.1.3). Catalysed by dihydrofolate reductase: T308_07160.
- Dihydrofolate <=> Folate. Dihydrofolate + NADP+ <=> Folate + NADPH + H+ (R02236, EC 1.5.1.3). Catalysed by dihydrofolate reductase: T308_07160.
- L-Methionine <=> Methanethiol. O-Acetyl-L-homoserine + Methanethiol <=> L-Methionine + Acetate (R00651, EC 2.5.1.49). Catalysed by O-acetylhomoserine (thiol)-lyase: T308_04700.
- P1,P4-Bis(5'-adenosyl)tetraphosphate <=> ADP. P1,P4-Bis(5'-adenosyl)tetraphosphate + H2O <=> 2 ADP (R00125, EC 3.6.1.41). Catalysed by bis(5'-nucleosyl)-tetraphosphatase (symmetrical): T308_07975.
- Adenosine <=> Adenine. Adenosine + Orthophosphate <=> Adenine + alpha-D-Ribose 1-phosphate (R01561, EC 2.4.2.1). Catalysed by purine-nucleoside phosphorylase: T308_06475; purine-nucleoside phosphorylase: T308_06455.
- AMP <=> Adenine. AMP + Diphosphate <=> Adenine + 5-Phospho-alpha-D-ribose 1-diphosphate (R00190, EC 2.4.2.7). Catalysed by adenine phosphoribosyltransferase: T308_07190.
- dATP <=> dADP. dATP + Pyruvate <=> dADP + Phosphoenolpyruvate (R01138, EC 2.7.1.40). Catalysed by pyruvate kinase: T308_06115.
- dADP <=> dAMP. ATP + dAMP <=> ADP + dADP (R01547, EC 2.7.4.3). Catalysed by adenylate kinase: T308_01130.
- Deoxyadenosine <=> Adenine. Deoxyadenosine + Orthophosphate <=> Adenine + 2-Deoxy-D-ribose 1-phosphate (R02557, EC 2.4.2.1). Catalysed by purine-nucleoside phosphorylase: T308_06475; purine-nucleoside phosphorylase: T308_06455.
- ATP <=> dATP. ATP + Formate <=> dATP + CO2 + H2O (R11634, EC 1.1.98.6). Catalysed by ribonucleoside-triphosphate reductase (formate): T308_00995.
- L-Methionine <=> L-Methionine S-oxide. L-Methionine + Thioredoxin disulfide + H2O <=> L-Methionine S-oxide + Thioredoxin (R02025, EC 1.8.4.14). Catalysed by L-methionine (R)-S-oxide reductase: T308_06310.
- 1-(5'-Phosphoribosyl)-5-amino-4-imidazolecarboxamide <=> 5-Amino-4-imidazolecarboxyamide. 1-(5'-Phosphoribosyl)-5-amino-4-imidazolecarboxamide + Diphosphate <=> 5-Amino-4-imidazolecarboxyamide + 5-Phospho-alpha-D-ribose 1-diphosphate (R04378, EC 2.4.2.7). Catalysed by adenine phosphoribosyltransferase: T308_07190.
- Hypoxanthine <=> Deoxyinosine. Deoxyinosine + Orthophosphate <=> Hypoxanthine + 2-Deoxy-D-ribose 1-phosphate (R02748, EC 2.4.2.1). Catalysed by purine-nucleoside phosphorylase: T308_06475; purine-nucleoside phosphorylase: T308_06455.
- IMP <=> Hypoxanthine. IMP + Diphosphate <=> Hypoxanthine + 5-Phospho-alpha-D-ribose 1-diphosphate (R01132, EC 2.4.2.8). Catalysed by hypoxanthine phosphoribosyltransferase: T308_10855.
- IMP <=> GMP. IMP + Ammonia + NADP+ <=> GMP + NADPH + H+ (R01134, EC 1.7.1.7). Catalysed by GMP reductase: T308_04530.
- Dimethylallyl diphosphate <=> tRNA containing 6-isopentenyladenosine. Dimethylallyl diphosphate + tRNA adenine <=> Diphosphate + tRNA containing 6-isopentenyladenosine (R01122, EC 2.5.1.75). Catalysed by tRNA dimethylallyltransferase: T308_03170.
- 3-Methyl-2-oxobutanoic acid <=> L-Valine. L-Valine + Pyruvate <=> 3-Methyl-2-oxobutanoic acid + L-Alanine (R01215, EC 2.6.1.66). Catalysed by alanine-synthesizing transaminase: T308_09365.
- 2-Oxobutanoate <=> Propanoyl-CoA. 2-Oxobutanoate + CoA <=> Propanoyl-CoA + Formate (R06987, EC 2.3.1.54). Catalysed by formate C-acetyltransferase: T308_02220.
- D-Fructose <=> D-Fructose 6-phosphate. ATP + D-Fructose <=> ADP + D-Fructose 6-phosphate (R00760, EC 2.7.1.4). Catalysed by fructokinase: T308_07860.
- D-Fructose 1-phosphate <=> Glycerone phosphate. D-Fructose 1-phosphate <=> Glycerone phosphate + D-Glyceraldehyde (R02568, EC 4.1.2.13). Catalysed by fructose-bisphosphate aldolase, class II: T308_02850.
- D-Fructose 1-phosphate <=> D-Fructose 1,6-bisphosphate. ATP + D-Fructose 1-phosphate <=> ADP + D-Fructose 1,6-bisphosphate (R13203, EC 2.7.1.56). Catalysed by 1-phosphofructokinase: T308_06245.
- D-Mannose <=> D-Mannose 6-phosphate. Protein N(pi)-phospho-L-histidine + D-Mannose <=> Protein histidine + D-Mannose 6-phosphate (R02630, EC 2.7.1.191). Catalysed by mannose PTS system EIIA component: T308_00250, T308_10375; mannose PTS system EIIAB component: T308_01390; mannose PTS system EIIC component: T308_00240, T308_01385; mannose PTS system EIID component: T308_00245, T308_01380, T308_10360.
- D-Fructose <=> D-Fructose 1-phosphate. Protein N(pi)-phospho-L-histidine + D-Fructose <=> Protein histidine + D-Fructose 1-phosphate (R03232, EC 2.7.1.202). Catalysed by fructose PTS system EIIA component: T308_07370; fructose PTS system EIIB component: T308_07365; fructose PTS system EIIBC or EIIC component: T308_06240, T308_07360.
- alpha-D-Glucose <=> beta-D-Glucose (R01602, EC 5.1.3.3). Catalysed by aldose 1-epimerase: T308_00260.
- beta-D-Glucose <=> beta-D-Glucose 6-phosphate. ATP + beta-D-Glucose <=> ADP + beta-D-Glucose 6-phosphate (R01600, EC 2.7.1.2). Catalysed by glucokinase: T308_03155.
- alpha-D-Glucose 6-phosphate <=> alpha-D-Glucose. Protein N(pi)-phospho-L-histidine + D-Glucose <=> Protein histidine + alpha-D-Glucose 6-phosphate (R02738, EC 2.7.1.199). Catalysed by glucose PTS system EIICB or EIICBA component: T308_07680.
- CMP <=> Cytidine. CMP + H2O <=> Cytidine + Orthophosphate (R00511, EC 3.1.3.-). Catalysed by pyrimidine 5'-nucleotidase: T308_05585.
- Cytidine <=> Uridine. Cytidine + H2O <=> Uridine + Ammonia (R01878, EC 3.5.4.5). Catalysed by cytidine deaminase: T308_06415.
- Cytidine <=> Cytosine. Cytidine + Orthophosphate <=> Cytosine + alpha-D-Ribose 1-phosphate (R02296, EC 2.4.2.2). Catalysed by pyrimidine-nucleoside phosphorylase: deoA.
- CMP <=> Cytidine. ATP + Cytidine <=> ADP + CMP (R00513, EC 2.7.1.48). Catalysed by uridine kinase: T308_01015, T308_04725.
- CMP <=> Cytidine. UTP + Cytidine <=> UDP + CMP (R00516). Catalysed by uridine kinase: T308_01015, T308_04725.
- CMP <=> Cytidine. GTP + Cytidine <=> GDP + CMP (R00517, EC 2.7.1.48). Catalysed by uridine kinase: T308_01015, T308_04725.
- CMP <=> Cytidine. dATP + Cytidine <=> dADP + CMP (R01548). Catalysed by uridine kinase: T308_01015, T308_04725.
- CMP <=> Cytidine. dGTP + Cytidine <=> dGDP + CMP (R02091). Catalysed by uridine kinase: T308_01015, T308_04725.
- CMP <=> Cytidine. dCTP + Cytidine <=> dCDP + CMP (R02371). Catalysed by uridine kinase: T308_01015, T308_04725.
- CMP <=> Cytidine. dUTP + Cytidine <=> dUDP + CMP (R02372). Catalysed by uridine kinase: T308_01015, T308_04725.
- CDP <=> CMP. ATP + CMP <=> ADP + CDP (R00512, EC 2.7.4.25). Catalysed by CMP/dCMP kinase: T308_07290.
- dUDP <=> dUMP. ATP + dUMP <=> ADP + dUDP (R02098, EC 2.7.4.9). Catalysed by dTMP kinase: T308_05925.
- dUMP <=> dCMP. dCMP + H2O <=> dUMP + Ammonia (R01663, EC 3.5.4.12). Catalysed by dCMP deaminase: T308_03475.
- dUTP <=> UTP. UTP + Formate <=> dUTP + CO2 + H2O (R11635, EC 1.1.98.6). Catalysed by ribonucleoside-triphosphate reductase (formate): T308_00995.
- CTP <=> dCTP. CTP + Formate <=> dCTP + CO2 + H2O (R11636, EC 1.1.98.6). Catalysed by ribonucleoside-triphosphate reductase (formate): T308_00995.
- L-Serine <=> Dehydroalanine. L-Serine <=> Dehydroalanine + H2O (R00590, EC 4.3.1.17). Catalysed by L-serine dehydratase: T308_00440, T308_00445.
- L-Serine <=> 5,10-Methylenetetrahydromethanopterin. L-Serine + 5,6,7,8-Tetrahydromethanopterin <=> 5,10-Methylenetetrahydromethanopterin + Glycine + H2O (R09099, EC 2.1.2.1). Catalysed by glycine hydroxymethyltransferase: glyA.
- Chitobiose <=> N-Acetyl-D-glucosamine. Chitobiose + H2O <=> 2 N-Acetyl-D-glucosamine (R00022, EC 3.2.1.52). Catalysed by hexosaminidase: T308_00220, T308_10260.
- Hydroxyproline <=> L-1-Pyrroline-3-hydroxy-5-carboxylate. Hydroxyproline + NAD+ <=> L-1-Pyrroline-3-hydroxy-5-carboxylate + NADH + H+ (R03291, EC 1.5.1.2). Catalysed by pyrroline-5-carboxylate reductase: T308_05930.
- Hydroxyproline <=> L-1-Pyrroline-3-hydroxy-5-carboxylate. Hydroxyproline + NADP+ <=> L-1-Pyrroline-3-hydroxy-5-carboxylate + NADPH + H+ (R03293, EC 1.5.1.2). Catalysed by pyrroline-5-carboxylate reductase: T308_05930.
- alpha-D-Ribose 1-phosphate <=> D-Ribose 5-phosphate (R01057, EC 5.4.2.2, 5.4.2.7). Catalysed by phosphoglucomutase: T308_06785; phosphopentomutase: T308_06485.
- UMP <=> Uridine. UMP + H2O <=> Uridine + Orthophosphate (R00963, EC 3.1.3.-). Catalysed by pyrimidine 5'-nucleotidase: T308_05585.
- UMP <=> Uracil. UMP + Diphosphate <=> Uracil + 5-Phospho-alpha-D-ribose 1-diphosphate (R00966, EC 2.4.2.9). Catalysed by uracil phosphoribosyltransferase: T308_03480; pyrimidine operon attenuation protein / uracil phosphoribosyltransferase: T308_04395.
- UMP <=> Uridine. UTP + Uridine <=> UDP + UMP (R00967). Catalysed by uridine kinase: T308_01015, T308_04725.
- UMP <=> Uridine. GTP + Uridine <=> GDP + UMP (R00968, EC 2.7.1.48). Catalysed by uridine kinase: T308_01015, T308_04725.
- UMP <=> Uridine. ITP + Uridine <=> IDP + UMP (R00970). Catalysed by uridine kinase: T308_01015, T308_04725.
- UMP <=> Uridine. dGTP + Uridine <=> dGDP + UMP (R01880). Catalysed by uridine kinase: T308_01015, T308_04725.
- UMP <=> Uridine. dTTP + Uridine <=> dTDP + UMP (R02097). Catalysed by uridine kinase: T308_01015, T308_04725.
- UMP <=> Uridine. dCTP + Uridine <=> dCDP + UMP (R02327). Catalysed by uridine kinase: T308_01015, T308_04725.
- UMP <=> Uridine. dUTP + Uridine <=> dUDP + UMP (R02332). Catalysed by uridine kinase: T308_01015, T308_04725.
- Thiamin diphosphate <=> Thiamin monophosphate. Thiamin diphosphate + H2O <=> Thiamin monophosphate + Orthophosphate (R00615, EC 3.6.1.-). Catalysed by ribosome biogenesis GTPase / thiamine phosphate phosphatase: T308_09315.
- Thiamin diphosphate <=> Thiamin triphosphate. Thiamin diphosphate + ADP <=> Thiamin triphosphate + AMP (R11319, EC 2.7.4.3). Catalysed by adenylate kinase: T308_01130.
- Inositol 1-phosphate <=> myo-Inositol. Inositol 1-phosphate + H2O <=> myo-Inositol + Orthophosphate (R01185, EC 3.1.3.25). Catalysed by myo-inositol-1(or 4)-monophosphatase: T308_04015.
- UDP-N-acetylmuramoyl-L-alanyl-gamma-D-glutamyl-meso-2,6-diaminopimelate <=> UDP-N-acetylmuramoyl-L-alanyl-D-glutamyl-6-carboxy-L-lysyl-D-alanyl-D-alanine. ATP + UDP-N-acetylmuramoyl-L-alanyl-gamma-D-glutamyl-meso-2,6-diaminopimelate + D-Alanyl-D-alanine <=> ADP + Orthophosphate + UDP-N-acetylmuramoyl-L-alanyl-D-glutamyl-6-carboxy-L-lysyl-D-alanyl-D-alanine (R04617, EC 6.3.2.10). Catalysed by UDP-N-acetylmuramoyl-tripeptide--D-alanyl-D-alanine ligase: T308_07610.
- UDP-N-acetylmuramoyl-L-alanyl-D-glutamyl-6-carboxy-L-lysyl-D-alanyl-D-alanine <=> Undecaprenyl-diphospho-N-acetylmuramoyl-L-alanyl-D-glutamyl-meso-2,6-diaminopimeloyl-D-alanyl-D-alanine. UDP-N-acetylmuramoyl-L-alanyl-D-glutamyl-6-carboxy-L-lysyl-D-alanyl-D-alanine + di-trans,poly-cis-Undecaprenyl phosphate <=> UMP + Undecaprenyl-diphospho-N-acetylmuramoyl-L-alanyl-D-glutamyl-meso-2,6-diaminopimeloyl-D-alanyl-D-alanine (R05630, EC 2.7.8.13). Catalysed by phospho-N-acetylmuramoyl-pentapeptide-transferase: T308_01700.
- Undecaprenyl-diphospho-N-acetylmuramoyl-L-alanyl-D-glutamyl-meso-2,6-diaminopimeloyl-D-alanyl-D-alanine <=> Undecaprenyl-diphospho-N-acetylmuramoyl-(N-acetylglucosamine)-L-alanyl-D-glutamyl-meso-2,6-diaminopimeloyl-D-alanyl-D-alanine. Undecaprenyl-diphospho-N-acetylmuramoyl-L-alanyl-D-glutamyl-meso-2,6-diaminopimeloyl-D-alanyl-D-alanine + UDP-N-acetyl-alpha-D-glucosamine <=> Undecaprenyl-diphospho-N-acetylmuramoyl-(N-acetylglucosamine)-L-alanyl-D-glutamyl-meso-2,6-diaminopimeloyl-D-alanyl-D-alanine + UDP (R05032, EC 2.4.1.227). Catalysed by UDP-N-acetylglucosamine--N-acetylmuramyl-(pentapeptide) pyrophosphoryl-undecaprenol N-acetylglucosamine transferase: T308_03250.
- Sucrose <=> D-Glucose + D-Fructose. Sucrose + H2O <=> D-Fructose + D-Glucose (R00801, EC 3.2.1.26). Catalysed by beta-fructofuranosidase: T308_07870, T308_08135.
- Sucrose <=> D-Glucose 1-phosphate. Sucrose + Orthophosphate <=> D-Fructose + D-Glucose 1-phosphate (R00803, EC 2.4.1.7). Catalysed by sucrose phosphorylase: T308_08615.
- alpha,alpha'-Trehalose 6-phosphate <=> D-Glucose. H2O + alpha,alpha'-Trehalose 6-phosphate <=> D-Glucose + D-Glucose 6-phosphate (R00837, EC 3.2.1.93). Catalysed by trehalose-6-phosphate hydrolase: T308_08550.
- L-Xylulose <=> L-Xylulose 1-phosphate. ATP + L-Xylulose <=> ADP + L-Xylulose 1-phosphate (R01902, EC 2.7.1.5). Catalysed by rhamnulokinase: T308_10390.
- O-Succinyl-L-homoserine <=> 2-Oxobutanoate. O-Succinyl-L-homoserine + H2O <=> 2-Oxobutanoate + Succinate + Ammonia (R00999, EC 2.5.1.48). Catalysed by cystathionine gamma-synthase: T308_06925.
- O-Succinyl-L-homoserine <=> L-Homocysteine. O-Succinyl-L-homoserine + Hydrogen sulfide <=> L-Homocysteine + Succinate (R01288, EC 2.5.1.48). Catalysed by cystathionine gamma-synthase: T308_06925.
- Nicotinate D-ribonucleotide <=> Nicotinate. Nicotinate D-ribonucleotide + Diphosphate + ADP + Orthophosphate <=> Nicotinate + 5-Phospho-alpha-D-ribose 1-diphosphate + ATP + H2O + H+ (R01724, EC 6.3.4.21). Catalysed by nicotinate phosphoribosyltransferase: T308_03915.
- Nicotinate D-ribonucleoside <=> Nicotinate. Nicotinate D-ribonucleoside + Orthophosphate <=> Nicotinate + alpha-D-Ribose 1-phosphate + H+ (R02295, EC 2.4.2.1). Catalysed by purine-nucleoside phosphorylase: T308_06475; purine-nucleoside phosphorylase: T308_06455.
- NAD+ <=> NADP+. ATP + NAD+ <=> ADP + NADP+ (R00104, EC 2.7.1.23). Catalysed by NAD+ kinase: T308_05325.
- dGDP <=> dGTP. dGTP + Pyruvate <=> dGDP + Phosphoenolpyruvate (R01858, EC 2.7.1.40). Catalysed by pyruvate kinase: T308_06115.
- dGDP <=> dGMP. ATP + dGMP <=> ADP + dGDP (R02090, EC 2.7.4.8). Catalysed by guanylate kinase: T308_07940.
- dCDP <=> dCMP. ATP + dCMP <=> ADP + dCDP (R01665, EC 2.7.4.25). Catalysed by CMP/dCMP kinase: T308_07290.
- L-Alanine <=> D-Alanine (R00401, EC 5.1.1.1). Catalysed by alanine racemase: T308_07745.
- 2,3-Dihydroxytoluene <=> 2-Hydroxy-6-keto-2,4-heptadienoate. 2,3-Dihydroxytoluene + Oxygen <=> 2-Hydroxy-6-keto-2,4-heptadienoate (R04089, EC 1.13.11.2). Catalysed by catechol 2,3-dioxygenase: T308_00265.
- L-Citrulline <=> L-Arginine. L-Arginine + H2O <=> L-Citrulline + Ammonia (R00552, EC 3.5.3.6). Catalysed by arginine deiminase: T308_10290.
- Indole <=> L-Tryptophan. L-Serine + Indole <=> L-Tryptophan + H2O (R00674, EC 4.2.1.20). Catalysed by tryptophan synthase alpha chain: T308_08215; tryptophan synthase beta chain: T308_08220.
- Pyridoxamine phosphate <=> Pyridoxamine. ATP + Pyridoxamine <=> ADP + Pyridoxamine phosphate (R02493, EC 2.7.1.35). Catalysed by pyridoxine kinase: T308_07265.
- O-Phospho-L-serine <=> L-Cysteine. O-Phospho-L-serine + Hydrogen sulfide <=> L-Cysteine + Orthophosphate (R07274, EC 2.5.1.47). Catalysed by cysteine synthase: T308_10635.
- Thiamine <=> 5-(2-Hydroxyethyl)-4-methylthiazole + 4-Amino-5-hydroxymethyl-2-methylpyrimidine. Thiamine + H2O <=> 4-Amino-5-hydroxymethyl-2-methylpyrimidine + 5-(2-Hydroxyethyl)-4-methylthiazole + H+ (R02133, EC 3.5.99.2). Catalysed by thiaminase (transcriptional activator TenA): T308_03350, T308_03380.
- 4-Amino-5-aminomethyl-2-methylpyrimidine <=> 4-Amino-5-hydroxymethyl-2-methylpyrimidine. 4-Amino-5-aminomethyl-2-methylpyrimidine + H2O <=> 4-Amino-5-hydroxymethyl-2-methylpyrimidine + Ammonia (R09993, EC 3.5.99.2). Catalysed by thiaminase (transcriptional activator TenA): T308_03350, T308_03380.
- Thymine <=> Thymidine. Thymidine + Orthophosphate <=> Thymine + 2-Deoxy-D-ribose 1-phosphate (R01570, EC 2.4.2.2). Catalysed by pyrimidine-nucleoside phosphorylase: deoA.
- Thymidine <=> dTMP. ATP + Thymidine <=> ADP + dTMP (R01567, EC 2.7.1.21). Catalysed by thymidine kinase: T308_04990.
- Thymidine <=> dTMP. dTMP + H2O <=> Thymidine + Orthophosphate (R01569, EC 3.1.3.-). Catalysed by pyrimidine 5'-nucleotidase: T308_05585.
